One subsystem of Lactobacillus parabuchneri strain FAM21838 (Tjmoutinho/Lactobacillus), a genome-scale metabolic model of Lentilactobacillus parabuchneri: 11 reactions and 13 genes.
The model file names no subsystems; reactions are grouped by the subsystem or pathway that their identifiers have in BiGG, VMH, KEGG or MetaCyc, so a group may be only a fragment of its pathway.

- Phosphate + N-Ribosylnicotinamide ⇌ H+ + Nicotinamide + Ribose 1-phosphate in the cytosol. N-Ribosylnicotinamide:orthophosphate ribosyltransferase (EC 2.4.2.1), encoded by 152331_._18_._peg_._1588.
- H2O + Nicotinamide → NH3 + Niacin in the cytosol. Nicotinamide amidohydrolase (EC 3.5.1.19, 3.5.1.4), encoded by 152331_._18_._peg_._1911.
- Phosphate + Nicotinate D-ribonucleoside ⇌ H+ + Niacin + Ribose 1-phosphate in the cytosol. Nicotinate D-ribonucleoside:orthophosphate ribosyltransferase (EC 2.4.2.1), encoded by 152331_._18_._peg_._1588.
- PPi + Nicotinate ribonucleotide ⇌ PRPP + Niacin in the cytosol. Nicotinate D-ribonucleotide:diphosphate phosphoribosyltransferase (EC 2.4.2.11), encoded by 152331_._18_._peg_._1770 or 152331_._18_._peg_._275.
- H+ + PRPP + Quinolinate → CO2 + PPi + Nicotinate ribonucleotide in the cytosol. Nicotinate-nucleotide:pyrophosphate phosphoribosyltransferase (carboxylating) (EC 2.4.2.19), encoded by 152331_._18_._peg_._771 or 152331_._18_._peg_._1570.
- ATP + Nicotinate ribonucleotide ⇌ PPi + Deamido-NAD in the cytosol. ATP:nicotinamide-nucleotide adenylyltransferase (EC 2.7.7.1, 2.7.7.18), encoded by 152331_._18_._peg_._2053 or 152331_._18_._peg_._2053.
- ATP + NH3 + Deamido-NAD → NAD + PPi + AMP + 2 H+ in the cytosol. deamido-NAD+:ammonia ligase (AMP-forming) (EC 6.3.1.5, 6.3.5.1), encoded by 152331_._18_._peg_._1771.
- NAD + NADPH ⇌ NADH + NADP in the cytosol. NADPH:NAD+ oxidoreductase (B-specific) (EC 1.6.1.1, 1.6.1.2, 1.6.1.3), encoded by (152331_._18_._peg_._1421 or 152331_._18_._peg_._1422) or 152331_._18_._peg_._1423.
- ATP + N-Ribosylnicotinamide ⇌ ADP + H+ + Nicotinamide ribonucleotide in the cytosol. ATP:N-ribosylnicotinamide 5'-phosphotransferase (EC 2.7.1.22), encoded by 152331_._18_._peg_._2259.
- ATP + Nicotinamide ribonucleotide ⇌ NAD + PPi in the cytosol. ATP:nicotinamide-nucleotide adenylyltransferase (EC 2.7.7.1, 2.7.7.18), encoded by 152331_._18_._peg_._2053.
- ATP + NAD ⇌ NADP + ADP + H+ in the cytosol. ATP:NAD+ 2'-phosphotransferase (EC 2.7.1.23), encoded by 152331_._18_._peg_._189.

Genes: 152331_._18_._peg_._771, 152331_._18_._peg_._1570, 152331_._18_._peg_._1911, 152331_._18_._peg_._2053, 152331_._18_._peg_._1588, 152331_._18_._peg_._1421, 152331_._18_._peg_._1422, 152331_._18_._peg_._1423, 152331_._18_._peg_._1770, 152331_._18_._peg_._275, 152331_._18_._peg_._2259, 152331_._18_._peg_._189, 152331_._18_._peg_._1771

Subsystem: Nicotinate and nicotinamide metabolism